Pinene, camphor and geraniol degradation - Moraxella catarrhalis BBH18
KEGG pathway mct00907
Organism: Moraxella catarrhalis BBH18 (Prokaryotes > Bacteria > other Gammaproteobacteria > Moraxella)
The steps and any description are KEGG's general ones. This genome's genes are matched to them by orthology.
Class: Metabolism > Metabolism of terpenoids and polyketides

Reactions
* 7-Methyl-3-oxo-6-octenoyl-CoA => 5-Methylhex-4-enoyl-CoA. 7-Methyl-3-oxo-6-octenoyl-CoA + CoA <=> 5-Methylhex-4-enoyl-CoA + Acetyl-CoA (R08091, EC 2.3.1.16). Catalysed by acetyl-CoA acyltransferase: fadA (MCR_0092).
* (2E)-5-Methylhexa-2,4-dienoyl-CoA => 3-Hydroxy-5-methylhex-4-enoyl-CoA. (2E)-5-Methylhexa-2,4-dienoyl-CoA + H2O <=> 3-Hydroxy-5-methylhex-4-enoyl-CoA (R08093, EC 4.2.1.17). Catalysed by 3-hydroxyacyl-CoA dehydrogenase / enoyl-CoA hydratase / 3-hydroxybutyryl-CoA epimerase / enoyl-CoA isomerase: fadB (MCR_0091).
* 3-Hydroxy-5-methylhex-4-enoyl-CoA => 5-Methyl-3-oxo-4-hexenoyl-CoA. 3-Hydroxy-5-methylhex-4-enoyl-CoA + NAD+ <=> 5-Methyl-3-oxo-4-hexenoyl-CoA + NADH + H+ (R08094, EC 1.1.1.35). Catalysed by 3-hydroxyacyl-CoA dehydrogenase / enoyl-CoA hydratase / 3-hydroxybutyryl-CoA epimerase / enoyl-CoA isomerase: fadB.
* 5-Methyl-3-oxo-4-hexenoyl-CoA => 3-Methylcrotonyl-CoA. 5-Methyl-3-oxo-4-hexenoyl-CoA + CoA <=> 3-Methylcrotonyl-CoA + Acetyl-CoA (R08095, EC 2.3.1.16). Catalysed by acetyl-CoA acyltransferase: fadA.
* cis-2-Methyl-5-isopropylhexa-2,5-dienoyl-CoA => 3-Hydroxy-2,6-dimethyl-5-methylene-heptanoyl-CoA. cis-2-Methyl-5-isopropylhexa-2,5-dienoyl-CoA + H2O <=> 3-Hydroxy-2,6-dimethyl-5-methylene-heptanoyl-CoA (R06411, EC 4.2.1.17). Catalysed by 3-hydroxyacyl-CoA dehydrogenase / enoyl-CoA hydratase / 3-hydroxybutyryl-CoA epimerase / enoyl-CoA isomerase: fadB.
* trans-2-Methyl-5-isopropylhexa-2,5-dienoyl-CoA => 3-Hydroxy-2,6-dimethyl-5-methylene-heptanoyl-CoA. trans-2-Methyl-5-isopropylhexa-2,5-dienoyl-CoA + H2O <=> 3-Hydroxy-2,6-dimethyl-5-methylene-heptanoyl-CoA (R06412, EC 4.2.1.17). Catalysed by 3-hydroxyacyl-CoA dehydrogenase / enoyl-CoA hydratase / 3-hydroxybutyryl-CoA epimerase / enoyl-CoA isomerase: fadB.
